Alternate Carbon and Nitrogen source, Dipeptide Metabolism in an organism or community that the file does not name
Subsystem of SRR9220011.asm1 (Gibbons-Lab/2021_microbiome_course_data), a genome-scale metabolic model of an organism or community that the file does not name. It holds 14 reactions and 2 genes.
The model file names no subsystems; reactions are grouped by the subsystem or pathway that their identifiers have in BiGG, VMH, KEGG or MetaCyc, so a group may be only a fragment of its pathway.

- 5-Amino-2-oxopentanoate ⇌ 1-Pyrroline-2-carboxylate + H2O + H+ in the cytosol. 1 Pyrroline 2 carboxylate cyclation, spontaneous (no gene).
- L alaninylhistidine + H2O → L-Alanine + L-Histidine in the cytosol. Aminopeptidase  Ala His, encoded by k141_21_24 or k141_61_9.
- L alaninylleucine + H2O → L-Alanine + L-Leucine in the cytosol. Aminopeptidase  Ala Leu, encoded by k141_21_24 or k141_61_9.
- H2O + Leucylleucine ⇌ 2 L-Leucine in the cytosol. Hydrolysis of Leucylleucine in the small intestine for cellular uptake (EC 3.4.13), encoded by k141_21_24 or k141_61_9. MetaNetX MNXR101050.
- L alaninylthreonine + H2O → L-Alanine + L-Threonine in the cytosol. Aminopeptidase  Ala Thr, encoded by k141_21_24 or k141_61_9.
- L alaninyltryptophan + H2O → L-Alanine + L-Tryptophan in the cytosol. Aminopeptidase  Ala Trp, encoded by k141_21_24 or k141_61_9.
- L glycinylglutamine + H2O → L-Glutamine + Glycine in the cytosol. Aminopeptidase  Gly Gln, encoded by k141_21_24 or k141_61_9.
- L glycinylglutamate + H2O → L-Glutamate + Glycine in the cytosol. Aminopeptidase  Gly Glu, encoded by k141_21_24 or k141_61_9.
- L Glycinylmethionine + H2O → Glycine + L-Methionine in the cytosol. Aminopeptidase  Gly Met, encoded by k141_21_24 or k141_61_9.
- L glycinylserine + H2O → Glycine + L-Serine in the cytosol. Aminopeptidase  Gly Ser, encoded by k141_21_24 or k141_61_9.
- H2O + L histidinylglycine → Glycine + L-Histidine in the cytosol. Aminopeptidase  His Gly, encoded by k141_21_24 or k141_61_9.
- H2O + L histidinylhistidine → 2 L-Histidine in the cytosol. Aminopeptidase  His His, encoded by k141_21_24 or k141_61_9.
- Glycylglycine + H2O → 2 Glycine in the cytosol. Hydrolysis of glycylycine for uptake, encoded by k141_21_24 or k141_61_9. MetaNetX MNXR100345.
- Glycylphenylalanine + H2O → Glycine + L-Phenylalanine in the cytosol. Hydrolysis of glycylphenylalanine (EC 3.4.11.2), encoded by k141_21_24 or k141_61_9. MetaNetX MNXR143145.